Cardiolipin Biosynthesis CL(16:0/16:0/18:2(9Z,11Z)/i-24:0) (SMP0205978)

Organism: Homo sapiens
Category: Metabolite Pathway / Metabolic

Description:
Cardiolipin (CL) is an important component of the inner mitochondrial membrane where it constitutes about 20% of the total lipid composition. It is essential for the optimal function of numerous enzymes that are involved in mitochondrial energy metabolism (Wikipedia). Cardiolipin biosynthesis occurs mainly in the mitochondria, but there also exists an alternative synthesis route for CDP-diacylglycerol that takes place in the endoplasmic reticulum. This second route may supplement this pathway. All membrane-localized enzymes are coloured dark green in the image. First, dihydroxyacetone phosphate (or glycerone phosphate) from glycolysis is used by the cytosolic enzyme glycerol-3-phosphate dehydrogenase [NAD(+)] to synthesize sn-glycerol 3-phosphate. Second, the mitochondrial outer membrane enzyme glycerol-3-phosphate acyltransferase esterifies an acyl-group to the sn-1 position of sn-glycerol 3-phosphate to form 1-acyl-sn-glycerol 3-phosphate (lysophosphatidic acid or LPA). Third, the enzyme 1-acyl-sn-glycerol-3-phosphate acyltransferase converts LPA into phosphatidic acid (PA or 1,2-diacyl-sn-glycerol 3-phosphate) by esterifying an acyl-group to the sn-2 position of the glycerol backbone. PA is then transferred to the inner mitochondrial membrane to continue cardiolipin synthesis. Fourth, magnesium-dependent phosphatidate cytidylyltransferase catalyzes the conversion of PA into CDP-diacylglycerol. Fifth, CDP-diacylglycerol--glycerol-3-phosphate 3-phosphatidyltransferase synthesizes phosphatidylglycerophosphate (PGP). Sixth, phosphatidylglycerophosphatase and protein-tyrosine phosphatase dephosphorylates PGP to form phosphatidylglycerol (PG). Last, cardiolipin synthase catalyzes the synthesis of cardiolipin by transferring a phosphatidyl group from a second CDP-diacylglycerol to PG. It requires a divalent metal cation cofactor.

References:
PMID 16678169, PMID 21173190, PMID 22409430, PMID 18238778, PMID 24549054, PMID 7772607, PMID 14702039